Manihot_esculenta_SEED_model (dengxiao01/model_contorl), a genome-scale metabolic model of Manihot esculenta: subsystems with one or two reactions
The model file names no subsystems; reactions are grouped by the subsystem or pathway that their identifiers have in BiGG, VMH, KEGG or MetaCyc, so a group may be only a fragment of its pathway.

pyruvate fermentation to ethanol II
- Pyruvate + H+ => CO2 + Acetaldehyde in the cytosol_0. pyruvate carboxy lyase acetaldehyde forming (EC 4.1.1.1), encoded by cassava4.1_003946m or cassava4.1_004208m or cassava4.1_004214m or cassava4.1_033824m or cassava4.1_003934m.

Fatty Acid Degradation
- 2 Acetyl-CoA <=> CoA + Acetoacetyl-CoA in the cytosol_0. Acetyl-CoA:acetyl-CoA C-acetyltransferase (EC 2.3.1.9), encoded by cassava4.1_024940m or cassava4.1_007181m or cassava4.1_008916m or cassava4.1_007022m.
- 2 Acetyl-CoA <=> CoA + Acetoacetyl-CoA in the peroxisome_0. Acetyl-CoA:acetyl-CoA C-acetyltransferase (EC 2.3.1.9), encoded by cassava4.1_024940m or cassava4.1_007181m or cassava4.1_008916m or cassava4.1_007022m.

superpathway of chorismate metabolism
- H2O + GTP => Formate + H+ + 7,8-Dihydroneopterin 3'-triphosphate in the cytosol_0. GTP 7,8-8,9-dihydrolase (EC 3.5.4.16), encoded by cassava4.1_006731m.

S-methyl-L-methionine cycle
- S-Adenosyl-L-methionine + L-Methionine <=> S-Adenosyl-homocysteine + S-Methyl-L-methionine in the cytosol_0. S-Adenosyl-L-methionine:L-methionine S-methyltransferase (EC 2.1.1.12), encoded by cassava4.1_000665m or cassava4.1_000661m.

Glycerophospholipid metabolism
- NAD + Glycerol-3-phosphate <=> NADH + H+ + Glycerone-phosphate in the cytosol_0. sn-Glycerol-3-phosphate:NAD+ 2-oxidoreductase (EC 1.1.1.8, 1.1.1.94), encoded by cassava4.1_009494m or cassava4.1_007010m or cassava4.1_007198m or cassava4.1_007794m or cassava4.1_007186m.
- NAD + Glycerol-3-phosphate <=> NADH + H+ + Glycerone-phosphate in the stroma_0. sn-Glycerol-3-phosphate:NAD+ 2-oxidoreductase (EC 1.1.1.8, 1.1.1.94), encoded by cassava4.1_009494m or cassava4.1_007010m or cassava4.1_007198m or cassava4.1_007794m or cassava4.1_007186m.

Fatty acid elongation
- H2O + Palmitoyl-CoA => CoA + H+ + Palmitate in the peroxisome_0. Palmitoyl-CoA hydrolase (EC 3.1.2.2, 3.1.2.22), encoded by cassava4.1_032681m or cassava4.1_008303m.

Amino sugar and nucleotide sugar metabolism
- H+ + UDPglucuronate => CO2 + UDP-apiose in the cytosol_0. UDP D glucuronate carboxy lyase UDP D apiose forming (EC 4.1.1.-), encoded by cassava4.1_009358m or cassava4.1_009410m.
- PPi + UDPgalacturonate <=> UTP + D-Galacturonate 1-phosphate in the cytosol_0. UTP:1-Phospho-alpha-D-galacturonate uridylyltransferase (EC 2.7.7.-), encoded by cassava4.1_006282m.

N-glucosylnicotinate metabolism
- UDP-glucose + H+ + Niacin <=> UDP + N-Glucosylnicotinate in the cytosol_0. UDPglucose:nicotinate N-glucosyltransferase (EC 2.4.1.196), encoded by unknown gene.

Synthesis and degradation of ketone bodies
- H2O + Acetyl-CoA + Acetoacetyl-CoA => CoA + H+ + HMG-CoA in the cytosol_0. acetyl CoA acetoacetyl CoA C acetyltransferase thioester hydrolysing carboxymethyl forming (EC 2.3.3.10, 4.1.3.5), encoded by cassava4.1_029843m or cassava4.1_007081m.

Tyrosine metabolism
- O2 + L-Dopa => H+ + 4-(L-Alanin-3-yl)-2-hydroxy-cis,cis-muconate 6-semialdehyde in the cytosol_0. 3 4 Dihydroxy L phenylalanine oxygen 4 5 oxidoreductase recyclizing (EC 1.13.11.-, 1.13.11.29), encoded by cassava4.1_014049m.

L-lysine biosynthesis I
- Pyruvate + L-Aspartate4-semialdehyde => 2 H2O + H+ + Dihydrodipicolinate in the stroma_0. L Aspartate 4 semialdehyde hydro lyase adding pyruvate and cyclizing d0 (EC 4.2.1.52), encoded by cassava4.1_010182m or cassava4.1_010211m.

beta-Alanine metabolism
- ATP + beta-Alanine + Pantoate => PPi + AMP + 2 H+ + PAN in the cytosol_0. Pantoate beta alanine ligase AMP forming (EC 6.3.2.1), encoded by cassava4.1_012000m.

ATP biosynthesis
- ADP [mitochondria_0] + Phosphate [mitochondria_0] + 4 H+ [mitochondria_IMMem_0] => H2O [mitochondria_0] + ATP [mitochondria_0] + 3 H+ [mitochondria_0]. F1 ATPase j0 (EC 3.6.3.14, 7.1.2.2), encoded by (cassava4.1_004630m or cassava4.1_004726m) or (cassava4.1_016521m or cassava4.1_016488m or cassava4.1_014239m) or cassava4.1_020733m or (cassava4.1_011883m or cassava4.1_011870m).

superpathway of histidine, purine, and pyrimidine biosynthesis
- S-Dihydroorotate + Ubiquinone-8 => Orotate + Ubiquinol-8 in the mitochondria_0. S dihydroorotate quinone oxidoreductase m0 (EC 1.3.3.1, 1.3.5.2), encoded by cassava4.1_007373m.

sporopollenin precursors biosynthesis
- H2O + Lauroyl-CoA => CoA + H+ + ddca in the peroxisome_0. lauroyl CoA hydrolase x0 (EC 3.1.2.2), encoded by cassava4.1_032681m or cassava4.1_008303m.

Biosynthesis of unsaturated fatty acids
- H2O + strcoa => CoA + H+ + ocdca in the peroxisome_0. Stearoyl CoA hydrolase x0 (EC 3.1.2.2), encoded by cassava4.1_032681m or cassava4.1_008303m.

glycerol-3-phosphate to cytochrome bo oxidase electron transfer
- Glycerol-3-phosphate + Ubiquinone-8 => Glycerone-phosphate + Ubiquinol-8 in the mitochondria_0. sn glycerol 3 phosphate ubiquinone 8 oxidoreductase m0 (EC 1.1.5.3, 1.1.99.5), encoded by cassava4.1_003573m or cassava4.1_003565m.

L-methionine salvage from L-homocysteine
- Homocysteine + S-Methyl-L-methionine => 2 L-Methionine + H+ in the cytosol_0. S methylmethionine homocysteine transmethylase (EC 2.1.1.10), encoded by cassava4.1_011730m or cassava4.1_011630m or cassava4.1_011199m or cassava4.1_011139m or cassava4.1_011138m.

aerobic respiration I (cytochrome c)
- Succinate + Ubiquinone-8 => Fumarate + Ubiquinol-8 in the mitochondria_0. fumarate reductase complex ie FRD involved in anaerobic respiration repressed in aerobic respiration m0 (EC 1.3.5.1, 1.3.99.1), encoded by (cassava4.1_003519m or cassava4.1_003478m) or (cassava4.1_013361m or cassava4.1_013362m) or cassava4.1_018529m or (cassava4.1_020022m or cassava4.1_020000m).

Galactose metabolism
- ATP + alpha-D-Galactose => ADP + H+ + D-Galactose 1-phosphate in the mitochondria_0. ATP:D-galactose 1-phosphotransferase (EC 2.7.1.6), encoded by cassava4.1_005907m or cassava4.1_005952m or cassava4.1_006251m or cassava4.1_005745m or cassava4.1_006138m.
- UDP-galactose => UDP-glucose in the cytosol_0. Galactowaldenase (EC 5.1.3.2), encoded by cassava4.1_013197m or cassava4.1_033375m or cassava4.1_010908m.

Ascorbate and aldarate metabolism
- O2 + L-Inositol => H2O + H+ + beta-D-Glucuronic acid in the cytosol_0. myo Inositol oxygen oxidoreductase (EC 1.13.99.1), encoded by cassava4.1_012370m or cassava4.1_021740m or cassava4.1_012639m.
- O2 + L-Inositol => H2O + H+ + beta-D-Glucuronic acid in the nucleus_0. myo Inositol oxygen oxidoreductase n0 (EC 1.13.99.1), encoded by cassava4.1_012370m or cassava4.1_021740m or cassava4.1_012639m.

Fructose and mannose metabolism
- PPi + 6-O-phosphonato-beta-D-fructofuranose <=> Phosphate + H+ + 1,6-di-O-phosphonato-beta-D-fructofuranose in the cytosol_0. diphosphate beta D fructose 6 phosphate 1 phosphotransferase (EC 2.7.1.90), encoded by cassava4.1_027381m or cassava4.1_003814m or cassava4.1_004602m or cassava4.1_003757m.
- PPi + 6-O-phosphonato-beta-D-fructofuranose <=> Phosphate + H+ + 1,6-di-O-phosphonato-beta-D-fructofuranose in the stroma_0. diphosphate beta D fructose 6 phosphate 1 phosphotransferase d0 (EC 2.7.1.90), encoded by cassava4.1_027381m or cassava4.1_003814m or cassava4.1_004602m or cassava4.1_003757m.

biotin biosynthesis I
- 2 S-Adenosyl-L-methionine + L-Cysteine + Dethiobiotin => L-Alanine + 2 L-Methionine + BIOT + 2 5'-Deoxyadenosine in the cytosol_0. biotin synthase (EC 2.8.1.6), encoded by cassava4.1_007313m.
- 2 S-Adenosyl-L-methionine + L-Cysteine + Dethiobiotin => L-Alanine + 2 L-Methionine + BIOT + 2 5'-Deoxyadenosine in the mitochondria_0. biotin synthase m0 (EC 2.8.1.6), encoded by cassava4.1_006495m or (cassava4.1_022647m or cassava4.1_028118m) or cassava4.1_009595m or cassava4.1_007313m.

superpathway of cytosolic glycolysis (plants), pyruvate dehydrogenase and TCA cycle
- NAD + CoA + 2-Oxoglutarate <=> NADH + CO2 + Succinyl-CoA in the mitochondria_0. 2-Oxoglutarate dehydrogenase complex (EC 1.2.1.M9, 1.2.4.2, 1.8.1.4), encoded by cassava4.1_005856m or (cassava4.1_006912m or cassava4.1_016908m) or (cassava4.1_026348m or cassava4.1_000828m or cassava4.1_000822m).

superpathway of purine nucleotides de novo biosynthesis II
- ADP + 2 H+ + Red-Thioredoxin => H2O + dADP + Ox-Thioredoxin in the cytosol_0. ADPREDUCT-RXN (EC 1.17.4.1), encoded by (cassava4.1_001841m or cassava4.1_021751m) or (cassava4.1_011646m or cassava4.1_011100m).
- GDP + 2 H+ + Red-Thioredoxin => H2O + dGDP + Ox-Thioredoxin in the cytosol_0. GDPREDUCT-RXN (EC 1.17.4.1), encoded by (cassava4.1_001841m or cassava4.1_021751m) or (cassava4.1_011646m or cassava4.1_011100m).

pyrimidine deoxyribonucleotides de novo biosynthesis III
- 2 H+ + CDP + Red-Thioredoxin => H2O + dCDP + Ox-Thioredoxin in the cytosol_0. CDPREDUCT-RXN (EC 1.17.4.1), encoded by (cassava4.1_001841m or cassava4.1_021751m) or (cassava4.1_011646m or cassava4.1_011100m).
- UDP + 2 H+ + Red-Thioredoxin => H2O + dUDP + Ox-Thioredoxin in the cytosol_0. UDPREDUCT-RXN (EC 1.17.4.1), encoded by (cassava4.1_001841m or cassava4.1_021751m) or (cassava4.1_011646m or cassava4.1_011100m).

L-methionine biosynthesis II (plants)
- L-Cysteine + O-Phospho-L-homoserine <=> Phosphate + (2R)-2-azaniumyl-4-{[(2R)-2-azaniumyl-2-carboxylatoethyl]sulfanyl}butanoate in the cytosol_0. CYSPH-RXN (EC 2.5.1.-), encoded by cassava4.1_005058m or cassava4.1_004490m.
- L-Cysteine + O-Phospho-L-homoserine <=> Phosphate + (2R)-2-azaniumyl-4-{[(2R)-2-azaniumyl-2-carboxylatoethyl]sulfanyl}butanoate in the stroma_0. CYSPH-RXN (EC 2.5.1.-), encoded by cassava4.1_005058m or cassava4.1_004490m.

nitrate reduction II (assimilatory)
- 8 H+ + Nitrite + 6 Reduced-ferredoxins => 2 H2O + NH3 + 6 Oxidized-ferredoxins in the stroma_0. ferredoxin nitrite reductase d0 (EC 1.7.7.1), encoded by cassava4.1_004233m.

superpathway of ammonia assimilation (plants)
- 2 L-Glutamate + 2 Oxidized-ferredoxins <=> 2-Oxoglutarate + L-Glutamine + 2 H+ + 2 Reduced-ferredoxins in the stroma_0. ferredoxin dependent glutamate synthase d0 (EC 1.4.7.1), encoded by cassava4.1_000214m.
- 2 L-Glutamate + 2 Oxidized-ferredoxins <=> 2-Oxoglutarate + L-Glutamine + 2 H+ + 2 Reduced-ferredoxins in the mitochondria_0. ferredoxin dependent glutamate synthase m0 (EC 1.4.7.1), encoded by cassava4.1_000214m.

mannitol degradation II
- ATP + MANNOSE => ADP + H+ + D-mannose-6-phosphate in the mitochondria_0. mannokinase_m0 (EC 2.7.1.7), encoded by cassava4.1_005907m or cassava4.1_005952m or cassava4.1_006251m or cassava4.1_005745m or cassava4.1_006138m.

mixed acid fermentation
- Phosphate + Oxaloacetate <=> Phosphoenolpyruvate + H2CO3 in the cytosol_0. phosphate oxaloacetate carboxy lyase phosphorylating (EC 4.1.1.31), encoded by cassava4.1_001045m or cassava4.1_000725m or cassava4.1_001047m or cassava4.1_001050m or cassava4.1_003801m.

pyridoxal 5'-phosphate biosynthesis II
- L-Glutamine + ribose-5-phosphate + Glyceraldehyde3-phosphate => 3 H2O + Phosphate + Pyridoxal phosphate + L-Glutamate + H+ in the cytosol_0. pyridoxal 5 phosphate synthase glutamine hydrolyzing (EC 4.3.3.6), encoded by cassava4.1_014591m or (cassava4.1_012325m or cassava4.1_012402m).
- L-Glutamine + ribose-5-phosphate + Glyceraldehyde3-phosphate => 3 H2O + Phosphate + Pyridoxal phosphate + L-Glutamate + H+ in the nucleus_0. pyridoxal 5 phosphate synthase glutamine hydrolyzing n0 (EC 4.3.3.6), encoded by cassava4.1_014591m or (cassava4.1_012325m or cassava4.1_012402m).

plastoquinol-9 biosynthesis I
- S-Adenosyl-L-methionine + 2-Methyl-6-solanyl-1,4-benzoquinol => S-Adenosyl-homocysteine + H+ + Plastoquinol-9 in the stroma_0. RXN-2762 (EC 2.1.1.-), encoded by cassava4.1_008950m or cassava4.1_013388m or cassava4.1_011157m.

UDP-beta-L-arabinose biosynthesis II (from beta-L-arabinose)
- UTP + beta-L-Arabinose 1-phosphate <=> PPi + UDP-L-ARABINOSE in the cytosol_0. RXN-7401 (EC 2.7.7.37), encoded by cassava4.1_006282m.

phylloquinol biosynthesis
- 2 H+ + 1-4-Dihydroxy-2-naphthoate + Phytyl diphosphate => CO2 + PPi + 2-[(2E,7R,11R)-3,7,11,15-tetramethylhexadec-2-en-1-yl]naphthalene-1,4-diol in the stroma_0. RXN-7568 (EC 2.5.1.-), encoded by cassava4.1_009213m.
- S-Adenosyl-L-methionine + 2-[(2E,7R,11R)-3,7,11,15-tetramethylhexadec-2-en-1-yl]naphthalene-1,4-diol => S-Adenosyl-homocysteine + 3 H+ + Phytonadiol in the stroma_0. RXN-7569 (EC 2.1.1.329), encoded by cassava4.1_014321m.

luteolin biosynthesis
- NADPH + O2 + H+ + 4',5,7-trihydroxyflavan-4-one => H2O + NADP + Eriodictyol in the cytosol_0. RXN-7652 (EC 1.14.13.21), encoded by cassava4.1_005668m.

pyridine nucleotide cycling (plants)
- H+ + Niacin + D-ribulose 1-phosphate <=> Phosphate + Nicotinate D-ribonucleoside in the cytosol_0. RXN-8442 (EC 2.4.2.-), encoded by cassava4.1_004740m.

cutin biosynthesis
- NADP + 16-Hydroxypalmitate <=> NADPH + H+ + 16-Oxo-palmitate in the cytosol_0. RXN-9802 (EC 1.1.1.-), encoded by cassava4.1_003829m or cassava4.1_004024m.
- H2O + NADP + 16-Oxo-palmitate <=> NADPH + 2 H+ + 1,16-hexadecanedioate in the cytosol_0. RXN-9803 (EC 1.2.1.-), encoded by unknown gene.

methylerythritol phosphate pathway II
- 2 H+ + 2-C-methyl-D-erythritol2-4-cyclodiphosphate + 2 Reduced-ferredoxins => H2O + 1-Hydroxy-2-methyl-2-butenyl 4-diphosphate + 2 Oxidized-ferredoxins in the stroma_0. E 4 hydroxy 3 methylbut 2 enyl diphosphate synthase d0 (EC 1.17.7.1), encoded by cassava4.1_002363m or cassava4.1_002358m.

thiazole biosynthesis III (eukaryotes)
- NAD + Glycine + L-Cysteine => 3 H2O + L-Alanine + Nicotinamide + 2-carboxylate-4-methyl-5-beta-(ethyl adenosine 5-diphosphate) thiazole in the stroma_0. RXNQT-4300, encoded by cassava4.1_010620m or cassava4.1_010620m.
- H2O + 2-carboxylate-4-methyl-5-beta-(ethyl adenosine 5-diphosphate) thiazole => CO2 + AMP + H+ + 4-Methyl-5--2-phosphoethyl-thiazole in the stroma_0. RXNQT-4301, encoded by cassava4.1_010620m or cassava4.1_010620m.

assimilatory sulfate reduction II
- 3 H2O + H2S + 6 Oxidized-ferredoxins <=> 6 H+ + Sulfite + 6 Reduced-ferredoxins in the cytosol_0. SULFITE-REDUCTASE-FERREDOXIN-RXN (EC 1.8.7.1), encoded by cassava4.1_003401m or cassava4.1_002872m.
- 3 H2O + H2S + 6 Oxidized-ferredoxins <=> 6 H+ + Sulfite + 6 Reduced-ferredoxins in the stroma_0. SULFITE-REDUCTASE-FERREDOXIN-RXN (EC 1.8.7.1), encoded by cassava4.1_003401m or cassava4.1_002872m.

ribose phosphorylation
- ATP + beta-D-Ribofuranose => ADP + H+ + ribose-5-phosphate in the cytosol_0. deoxyribokinase (EC 2.7.1.15), encoded by unknown gene.
- ATP + beta-D-Ribofuranose => ADP + H+ + ribose-5-phosphate in the stroma_0. deoxyribokinase_d0 (EC 2.7.1.15), encoded by unknown gene.

sucrose degradation II (sucrose synthase)
- UDP-glucose + FRUCTOSE <=> UDP + Sucrose in the cytosol_0. sucrose UDP glucosyltransferase (EC 2.4.1.13), encoded by cassava4.1_001874m or cassava4.1_001871m or cassava4.1_001867m or cassava4.1_027790m or cassava4.1_001840m or cassava4.1_026466m or cassava4.1_001283m.
- UDP-glucose + FRUCTOSE <=> UDP + Sucrose in the stroma_0. sucrose UDP glucosyltransferase d0 (EC 2.4.1.13), encoded by cassava4.1_001874m or cassava4.1_001871m or cassava4.1_001867m or cassava4.1_027790m or cassava4.1_001840m or cassava4.1_026466m or cassava4.1_001283m.

5'-deoxyadenosine degradation I
- Phosphate + H+ + 5'-Deoxyadenosine <=> Adenine + 5-Deoxyribose-1-phosphate in the cytosol_0. 5 deoxyadenosine phosphorylase, encoded by unknown gene.